Reactions with no subsystem in an organism or community that the file does not name
Subsystem of Generated by homology with MetaCyc database (JunGeng/Microbiota-D3), a genome-scale metabolic model of an organism or community that the file does not name. It holds 167 reactions and 205 genes.

1. hydroxylamine reductase, EC 1.7.99.1
   A(H2) + hydroxylamine + H+ -> ammonium + an oxidized electron carrier + H2O  (system)
   Genes: WP_083784278.1

2. tRNA (5-methoxycarbonylmethoxyuridine)-ribose methyltransferase
   5-methoxycarbonylmethoxyU34-tRNA + S-Adenosyl-L-methionine -> S-adenosyl-L-homocysteine + H+ + a 5-(methoxycarbonylmethoxy)-2'-O-methyluridine34 in tRNA  (system)
   Genes: WP_004609585.1

3. D-ribulose 5-phosphate 1-dehydrogenase
   NADH + H+ + D-ribulose 5-phosphate -> 1-deoxy-D-xylulose 5-phosphate + NAD+ + H2O  (system)
   Genes: WP_004610309.1
   Evidence: PMID 25326299

4. tRNA threonylcarbamoyladenosine dehydratase
   ATP + N6-L-threonylcarbamoyladenine37-tRNAs -> ADP + Cyclic-N6-threonylcarbamoyl-A37-tRNAs + H+ + phosphate  (system)
   Genes: WP_004609406.1

5. 2''-O-acetyl-ADP-ribose deacetylase
   2''-O-acetyl-ADP-ribose + H2O -> acetate + ADP-D-ribose + H+  (system)
   Genes: WP_004608882.1 or WP_004609998.1
   Evidence: PMID 21257746

6. (S)-NADHX dehydratase, EC 4.2.1.136
   ADP + (S)-NADHX -> AMP + NADH + H+ + phosphate  (system)
   Genes: WP_039903599.1
   Evidence: PMID 21994945

7. 4-hydroxythreonine kinase
   ATP + 4-hydroxy-L-threonine -> 4-phosphooxy-L-threonine + ADP + H+  (system)
   Genes: WP_004609404.1

8. inosine triphosphate pyrophosphatase, EC 3.6.1.66, 3.6.1.9
   ITP + H2O -> IMP + diphosphate + H+  (system)
   Genes: WP_004609584.1

9. GTPase;GTP triphosphatase;GTP phosphatase;GTP phosphohydrolase;GTPase, ribosome-stimulated, EC 3.6.5.1, 3.6.5.2, 3.6.5.3, 3.6.5.4, 3.6.5.5, 3.6.5.6, 3.6.1.15
   GTP + H2O -> GDP + H+ + phosphate  (system)
   Genes: WP_004609005.1 or WP_004609144.1 or WP_004609599.1 or WP_004609754.1 or WP_004610341.1 or WP_004610979.1 or WP_039903594.1 or WP_039904022.1

10. Ap3A synthetase
   ADP + ATP + H+ -> bis(5'-adenosyl) triphosphate + diphosphate  (system)
   Genes: WP_004610916.1

11. Ap4A synthetase
   2 ATP + H+ -> bis(5'-adenosyl) tetraphosphate + diphosphate  (system)
   Genes: WP_004610916.1

12. 3 methyl-adenine DNA glycosylase, EC 3.2.2.20
   DNA-3-methyladenines + H2O -> 3-methyladenine + DNA with removed adenine mismatch leaving an AP site  (system)
   Genes: WP_004610594.1

13. galactoside O-acetyltransferase, EC 2.3.1.18
   acetyl-CoA + Beta-D-Galactosides -> 6-Acetyl-Beta-D-Galactosides + CoA  (system)
   Genes: WP_004610311.1

14. 4-nitrobenzaldehyde reductase, EC 1.1.1.91
   4-nitrobenzaldehyde + NADPH + H+ -> 4-nitrobenzyl alcohol + NADP+  (system)
   Genes: WP_004610460.1

15. dTTP pyrophosphatase;dTTP pyrophosphohydrolase, EC 3.6.1.9
   dTTP + H2O -> diphosphate + H+ + dTMP  (system)
   Genes: WP_004609225.1

16. aminopeptidase
   Aminopeptidase-Substrates + H2O -> Amino-Acids-20 + 2 H+ + C-terminal proteinogenic amino-acid residue  (system)
   Genes: WP_004608723.1

17. p-aminobenzoylglutamate hydrolase;p-aminobenzoyl-glutamate hydrolase
   N-(4-aminobenzoyl)-L-glutamate + H2O -> L-glutamate + 4-aminobenzoate  (system)
   Genes: WP_004609876.1

18. UDP-4-dehydro-6-deoxy-D-glucose aminotransferase, EC 2.6.1.92
   2-oxoglutarate + UDP-4-amino-D-fucose <-> UDP-4-dehydro-6-deoxy-alpha-D-glucose + L-glutamate  (system)
   Genes: WP_004609265.1
   Evidence: PMID 23458065

19. serine endoprotease
   General-Protein-Substrates + H2O -> 2 H+ + 2 C-terminal proteinogenic amino-acid residue  (system)
   Genes: WP_039903722.1

20. fructose-6-phosphate aldolase
   beta-D-fructofuranose 6-phosphate <-> dihydroxyacetone + D-glyceraldehyde 3-phosphate  (system)
   Genes: WP_004609306.1 or WP_039903442.1

21. cysteine sulfinate desulfinase
   3-sulfino-L-alanine + H2O -> L-alanine + H+ + sulfite  (system)
   Genes: WP_004608854.1

22. uracil-DNA glycosylase, EC 3.2.2.27
   2'-deoxyuridine in DNA + H2O -> DNA with removed adenine mismatch leaving an AP site + uracil  (system)
   Genes: WP_004610154.1

23. glutathione exporter
   ATP + H2O -> ADP + H+ + phosphate  (system)
   Genes: WP_004610761.1

24. xanthosine triphosphate pyrophosphatase, EC 3.6.1.66
   H2O + XTP -> diphosphate + H+ + XMP  (system)
   Genes: WP_004609584.1

25. xanthosine-5'-phosphate:ammonia ligase (AMP-forming)
   ammonium + ATP + XMP -> AMP + GMP + diphosphate + 2 H+  (system)
   Genes: WP_004610555.1

26. deoxyinosine triphosphate pyrophosphatase, EC 3.6.1.66
   dITP + H2O -> dIMP + diphosphate + H+  (system)
   Genes: WP_004609584.1

27. D-tartrate dehydratase, EC 4.2.1.81
   D-tartrate <-> oxaloacetate + H2O  (system)
   Genes: WP_004609440.1

28. L-aspartate oxidase
   fumarate + L-aspartate -> 2-iminosuccinate + H+ + succinate  (system)
   Genes: WP_004610124.1

29. AMP kinase (GTP), EC 2.7.4.4
   AMP + GTP -> ADP + GDP  (system)
   Genes: WP_004610092.1
   Evidence: PMID 8650159

30. carbapenemase;beta-lactamase;PSE-4 beta-lactamase;penicillinase, EC 3.5.2.6
   Beta-Lactams + H2O -> CPD-8550 + H+  (system)
   Genes: WP_004610458.1

31. ATPase;ATP phosphatase;ATP triphosphatase, EC 3.6.1.15, 3.6.1.3
   ATP + H2O -> ADP + H+ + phosphate  (system)
   Genes: WP_004610943.1

32. L-2-hydroxycarboxylate dehydrogenase (NAD+), EC 1.1.1.337
   (S)-2-Hydroxyacid + NAD+ <-> 2-Oxo-carboxylates + NADH + H+  (system)
   Genes: WP_004610412.1 or WP_004610468.1

33. alpha fucosidase;alpha-fucosidase, EC 3.2.1.51
   alpha-L-fucoside + H2O -> Alcohols + L-Fucose  (system)
   Genes: WP_050752808.1

34. alcohol dehydrogenase, EC 1.1.1.1
   NAD+ + Primary-Alcohols <-> Aldehydes + NADH + H+  (system)
   Genes: WP_004610180.1

35. NADPHX epimerase, EC 5.1.99.6
   (R)-NADPHX -> (S)-NADPHX  (system)
   Genes: WP_039903599.1
   Evidence: PMID 21994945

36. (S)-NADPHX dehydratase, EC 4.2.1.136
   ADP + (S)-NADPHX -> AMP + NADPH + H+ + phosphate  (system)
   Genes: WP_039903599.1
   Evidence: PMID 21994945

37. pyruvate formate lyase activating enzyme;Pfl-activating enzyme, EC 1.97.1.4
   -Gly- + Reduced-flavodoxins + S-Adenosyl-L-methionine -> 5'-deoxyadenosine + FMNH + -Gly(.)- + L-methionine + H+  (system)
   Genes: WP_004609025.1

38. L-serine dehydratase;L-serine ammonia-lyase;serine deaminase;L-serine deaminase, EC 4.3.1.17
   L-serine -> ammonium + pyruvate  (system)
   Genes: WP_004609342.1 or WP_004609357.1

39. DNA-AP site lyase, EC 4.2.99.18
   DNA containing an apurinic/apyrimidinic site -> 3-terminal-unsaturated-sugars + 5-Phospho-terminated-DNAs + H+  (system)
   Genes: WP_004609907.1

40. DNA ligase, EC 6.5.1.6, 6.5.1.2
   3-Hydroxy-Terminated-DNAs + 5-Phospho-terminated-DNAs + NAD+ -> AMP + DNA-N + beta-nicotinamide D-ribonucleotide + H+  (system)
   Genes: WP_039904468.1

41. methionine aminopeptidase, EC 3.4.11.18
   Protein-With-N-Terminal-Met + H2O -> L-methionine + N-Terminal amino acid  (system)
   Genes: WP_004610093.1 or WP_004610950.1

42. (R)-2-hydroxyisocaproyl-CoA dehydratase activator
   2 ATP + 4Fe-4S+2 + Reduced-flavodoxins + 2 H2O -> 2 ADP + FMNH + 3 H+ + 2 phosphate + 2-Hydroxyglutaryl-CoA-Dehydratases  (system)
   Genes: WP_004610948.1

43. muramoylpentapeptide carboxypeptidase;muramoyl pentapeptide carboxypeptidase, EC 3.4.17.8, 3.4.16.4
   UDP-N-acetyl-alpha-D-muramoyl-L-alanyl-gamma-D-glutamyl-meso-2,6-diaminopimeloyl-D-alanyl-D-alanine + H2O -> D-alanine + UDP-N-acetylmuramoyl-L-alanyl-gamma-D-glutamyl-meso-2,6-diaminopimeloyl-D-alanine  (system)
   Genes: WP_039904655.1

44. D-alanyl-D-alanine carboxypeptidase, EC 3.4.16.4
   N-acetyl-muramoyl-(L-alanyl-gamma-D-glutamyl-L-lysyl-D-alanyl-D-alanine) + H2O <-> N-acetyl-muramoyl-(L-alanyl-gamma-D-glutamyl-L-lysyl-D-alanine) + D-alanine  (system)
   Genes: WP_039904655.1

45. D-alanyl-D-alanine carboxypeptidase, EC 3.4.16.4
   L-alanyl-gamma-D-glutamyl-L-lysyl-D-alanyl-D-alanine + H2O <-> L-alanyl-gamma-D-glutamyl-L-lysyl-D-alanine + D-alanine  (system)
   Genes: WP_004610458.1

46. D-alanyl-D-alanine carboxypeptidase, EC 3.4.16.4
   Nalpha,Nepsilon-diacetyl-lysyl-D-alanyl-D-alanine + H2O <-> Nalpha,Nepsilon-diacetyl-lysyl-D-alanine + D-alanine + H+  (system)
   Genes: WP_004610458.1 or WP_039904655.1

47. tripeptide aminopeptidase, EC 3.4.11.4
   L-amino acid tripeptide zwitterion + H2O -> Amino-Acids-20 + DIPEPTIDES  (system)
   Genes: WP_004609028.1

48. Dipeptidase 1;dehydropeptidase;Dipeptidase 2, EC 3.4.13.19
   DIPEPTIDES + H2O -> 2 Amino-Acids-20  (system)
   Genes: WP_004609437.1

49. DNA-formamidopyrimidine glycosylase, EC 3.2.2.23
   DNA-containing-diamino-hydro-formamidops + H2O -> 2,6-diamino-4-hydroxy-5-(N-methyl)formamidopyrimidine + DNA with removed adenine mismatch leaving an AP site  (system)
   Genes: WP_004609159.1

50. endo-alpha-N-acetylgalactosaminidase, EC 3.2.1.97
   Core1 + H2O -> beta-D-Galactopyranosyl-(1->3)-N-acetyl-D-galactosamine + Glycoprotein-L-serine-or-L-threonine  (system)
   Genes: WP_004610678.1 or WP_148344848.1 or WP_148344870.1

51. peroxiredoxin;lipid hydroperoxide peroxidase;thiol peroxidase, EC 1.11.1.15
   Alkyl-Hydro-Peroxides + Red-Thioredoxin -> Alcohols + Ox-Thioredoxin + H2O  (system)
   Genes: WP_004609562.1
   Evidence: PMID 12033427

52. biotin-ATP ligase, EC 6.3.4.15
   ATP + biotin + H+ -> biotinyl-5'-adenylate + diphosphate  (system)
   Genes: WP_004609553.1

53. histone acetyltransferase, EC 2.3.1.48
   acetyl-CoA + 3-methylcrotonoyl-CoA-carboxylase-lysine -> CoA + CPD3O-0 + H+  (system)
   Genes: WP_004608798.1 or WP_004609011.1 or WP_004609660.1 or WP_004610173.1 or WP_004610536.1 or WP_004610586.1

54. [protein]-3-O-(N-acetyl-D-glucosaminyl)-L-serine O-N-acetyl-alpha-D-glucosaminase, EC 3.2.1.169
   Protein-N-acetyl-D-glucosamin-L-serine + H2O -> N-acetyl-alpha-D-glucosamine + Protein-L-serines  (system)
   Genes: WP_004608798.1 or WP_004609011.1 or WP_004609660.1 or WP_004610173.1 or WP_004610536.1 or WP_004610586.1

55. [protein]-3-O-(N-acetyl-D-glucosaminyl)-L-threonine O-N-acetyl-alpha-D-glucosaminase, EC 3.2.1.169
   O-(N-acetyl-beta-D-glucosaminyl)-L-threonine residue + H2O -> N-acetyl-alpha-D-glucosamine + -Thr-  (system)
   Genes: WP_004608798.1 or WP_004609011.1 or WP_004609660.1 or WP_004610173.1 or WP_004610536.1 or WP_004610586.1

56. undecaprenyl-phosphate galactose phosphotransferase, EC 2.7.8.6
   UDP-alpha-D-galactose + di-trans,octa-cis-undecaprenyl phosphate <-> alpha-D-galactosyl-diphosphoundecaprenol + UMP  (system)
   Genes: WP_004609262.1 or WP_039904792.1

57. tRNA pseudouridine55 synthase, EC 5.4.99.25
   a tRNA uridine55 -> a pseudouridine55 in tRNA  (system)
   Genes: WP_039903428.1

58. 23S rRNA pseudouridine955/2504/2580 synthase, EC 5.4.99.24
   23S-rRNA-uridine955-2504-2580 -> 23S-rRNA-pseudouridine955-2504-2580  (system)
   Genes: WP_004609283.1

59. 23S rRNA pseudouridine1911/1915/1917 synthase, EC 5.4.99.23
   23S-rRNA-uridine1911-1915-1917 -> 23S-rRNA-pseudouridine1911-1915-1917  (system)
   Genes: WP_004608677.1 or WP_004608973.1 or WP_004608983.1 or WP_004610240.1

60. 23S rRNA pseudouridine2604 synthase, EC 5.4.99.21
   23S-rRNA-uridine2604 -> 23S-rRNA-pseudouridine2604  (system)
   Genes: WP_004610271.1

61. 16S rRNA pseudouridine516 synthase, EC 5.4.99.19
   16S-rRNA-uridine516 -> 16S-rRNA-pseudouridine516  (system)
   Genes: WP_004609747.1 or WP_039904619.1

62. methionine sulfoxide reductase;methionine-(R)-sulfoxide reductase, EC 1.8.4.14
   L-methionine-(R)-S-oxide + Red-Thioredoxin -> L-methionine + Ox-Thioredoxin + H2O  (system)
   Genes: WP_004609878.1

63. dipicolinate synthase
   (S)-2,3-dihydrodipicolinate + NAD+ -> dipicolinate + NADH + H+  (system)
   Genes: WP_004609849.1

64. tRNA (adenine22-N1)-methyltransferase, EC 2.1.1.217
   S-Adenosyl-L-methionine + an adenine22 in tRNA -> S-adenosyl-L-homocysteine + H+ + N1-methyladenine22 in tRNA  (system)
   Genes: WP_004610348.1

65. tRNA (cytidine-2'-O)-ribose methyltransferase, EC 2.1.1.207
   Cytidine-34-tRNAs + S-Adenosyl-L-methionine -> 2-O-Methylcytidine-34-tRNAs + S-adenosyl-L-homocysteine + H+  (system)
   Genes: WP_004609585.1

66. peptidyl-tRNA hydrolase, EC 3.1.1.29
   N-Substituted-Aminoacyl-tRNA + H2O -> N-Substituted-Amino-Acids + H+ + an uncharged tRNA  (system)
   Genes: WP_004608939.1

67. tRNA (guanine37-N1)-methyltransferase;tRNA m1G37 methyltransferase, EC 2.1.1.228
   Guanine37-in-tRNA + S-Adenosyl-L-methionine -> S-adenosyl-L-homocysteine + H+ + an N1-methylguanine37 in tRNA  (system)
   Genes: WP_004609719.1

68. tRNA pseudouridine38-40 synthase, EC 5.4.99.12
   a tRNA uridine38-40 -> a pseudouridine38-40 in tRNA  (system)
   Genes: WP_004610101.1

69. tRNA-dihydrouridine synthase;tRNA-dihydrouridine16 synthase
   NADPH + H+ + a tRNA containing uridine -> NADP+ + a tRNA containing 5,6-dihydrouridine  (system)
   Genes: WP_004610698.1
   Evidence: PMID 11983710

70. tRNA (5-carboxymethylaminomethyluridine)-ribose methyltransferase, EC 2.1.1.207
   5-carbo-me-ami-me-ur-34-tRNALeu + S-Adenosyl-L-methionine -> 5-CarboxyMeAmMe-2-O-MeU34-tRNALeu + S-adenosyl-L-homocysteine + H+  (system)
   Genes: WP_004609585.1

71. D-aminoacyl-tRNA deacylase, EC 3.1.1.96
   D-aminoacyl-tRNAs + H2O -> D-Amino-Acids + H+ + an uncharged tRNA  (system)
   Genes: WP_004609931.1

72. transport of phosphate, EC 7.3.2.1
   ATP + H2O -> ADP + H+ + phosphate  (system)
   Genes: WP_004609389.1 or WP_004609391.1

73. Transport of L-Ala-D-Glu-meso-A2pm
   ATP + H2O -> ADP + H+ + phosphate  (system)
   Genes: WP_004609031.1 or WP_004609032.1 or WP_004609033.1 or WP_004609034.1 or WP_004610642.1 or WP_004610643.1

74. Na+ ABC efflux transporter, EC 7.2.2.4
   ATP + H2O -> ADP + H+ + phosphate  (system)
   Genes: WP_004609461.1 or WP_004609610.1 or WP_004609840.1 or WP_004609841.1 or WP_004609954.1

75. tRNA cytosine32 2-sulfurtransferase
   ATP + 16S rRNA cytosine + C15812 + H+ + 2 Reduced-ferredoxins -> 2-Thiocytosine-32-In-tRNAs + AMP + -Cys- + 2 Oxidized-ferredoxins + diphosphate  (system)
   Genes: WP_050752793.1

76. 10-formyltetrahydrofolate:L-methionyl-tRNAfMet N-formyltransferase, EC 2.1.2.9
   FORMYL-THF-GLU-N + L-methionyl-tRNA(fMet) -> N-formyl-L-methionyl-tRNA(fMet) + H+ + H4PteGlun  (system)
   Genes: WP_004610367.1

77. transport of glutathione
   ATP + H2O -> ADP + H+ + phosphate  (system)
   Genes: WP_004610644.1 or WP_004610925.1 or WP_039904731.1

78. N-acetyl-D-galactosamine PTS;N-acetylglucosamine PTS permease;N-acetyl-D-glucosamine PTS permease, EC 2.7.1.193
   Hpr-pi-phospho-L-histidines + N-Acetyl-D-glucosamine -> -His- + N-Acetyl-D-glucosamine 6-phosphate  (system)
   Genes: WP_004609362.1 or WP_004609363.1 or WP_004609364.1 or WP_004609500.1 or WP_004609501.1 or WP_004609502.1 or WP_039903609.1 or WP_039904741.1
   Evidence: PMID 17933912, 8969209

79. transport of succinate;succinate:H+ symporter;succinate transporter
   <->
   Genes: WP_004610587.1

80. peptidoglycan-N-acetylglucosamine deacetylase, EC 3.5.1.104
   Peptidoglycans + H2O -> acetate + Deacetylated-Peptidoglycan  (system)
   Genes: WP_004610762.1 or WP_148344845.1

81. tRNA adenosine34 deaminase
   H+ + H2O + [tRNAArg2]-adenosine34 -> ammonium + Hypoxanthine-37-In-tRNA-Alanines  (system)
   Genes: WP_004610855.1

82. putrescine/spermidine ABC transporter
   ATP + H2O -> ADP + H+ + phosphate  (system)
   Genes: WP_004608801.1 or WP_004608803.1 or WP_004609858.1

83. 16S rRNA m5C1407 methyltransferase, EC 2.1.1.178
   16S-rRNA-cytosine1407 + S-Adenosyl-L-methionine -> 16S-rRNA-5-O-methylcytosine1407 + S-adenosyl-L-homocysteine + H+  (system)
   Genes: WP_004610281.1

84. cyclic-di-AMP phosphodiesterase
   cyclic di-3',5'-adenylate + H2O -> 5'-O-phosphonoadenylyl-(3'rarr5')-adenosine + H+  (system)
   Genes: WP_039904760.1

85. pApA hydrolase
   5'-O-phosphonoadenylyl-(3'rarr5')-adenosine + H2O -> 2 AMP + H+  (system)
   Genes: WP_004608700.1

86. oleate kinase
   ATP + oleate -> ADP + oleoyl phosphate  (system)
   Genes: WP_004608927.1 or WP_004609395.1 or WP_004609618.1 or WP_039903820.1

87. fatty acid kinase
   ATP + Fatty-Acids -> ADP + Acyl-Phosphates  (system)
   Genes: WP_039903820.1

88. 16S rRNA 2'-O-ribose C1402 methyltransferase, EC 2.1.1.198
   16S rRNA cytosine + S-Adenosyl-L-methionine -> 16S-rRNA-2-O-methylcytidine1402 + S-adenosyl-L-homocysteine + H+  (system)
   Genes: WP_004610846.1

89. tRNA m2A37 methyltransferase
   2 Reduced-2Fe-2S-Ferredoxins + 2 S-Adenosyl-L-methionine + 16S -rRNA adenine -> S-adenosyl-L-homocysteine + 5'-deoxyadenosine + L-methionine + 2 Oxidized-2Fe-2S-Ferredoxins + 2-O-methyladenosine1067 in 23S rRNA  (system)
   Genes: WP_004609002.1

90. cobinamide ABC transporter
   ATP + H2O -> ADP + H+ + phosphate  (system)
   Genes: WP_004609943.1

91. 16S rRNA m4C1402 methyltransferase, EC 2.1.1.199
   16S rRNA cytosine + S-Adenosyl-L-methionine -> 16S-rRNA-N4-methylcytidine1402 + S-adenosyl-L-homocysteine + H+  (system)
   Genes: WP_004609150.1

92. 16S rRNA m5C967 methyltransferase, EC 2.1.1.176
   16S-rRNA-cytosine967 + S-Adenosyl-L-methionine -> 16S-rRNA-5-O-methylcytosine967 + S-adenosyl-L-homocysteine + H+  (system)
   Genes: WP_039903703.1

93. 23S rRNA m2A2503 methyltransferase, EC 2.1.1.192
   23S-rRNA-adenine-2503 + 2 Reduced-2Fe-2S-Ferredoxins + 2 S-Adenosyl-L-methionine -> 23S-rRNA-2-methyladenine2503 + S-adenosyl-L-homocysteine + 5'-deoxyadenosine + L-methionine + 2 Oxidized-2Fe-2S-Ferredoxins  (system)
   Genes: WP_004609002.1

94. lanthionine ABC transporter
   ATP + H2O -> ADP + H+ + phosphate  (system)
   Genes: WP_004610099.1 or WP_004610907.1

95. 23S rRNA m5U1939 methyltransferase, EC 2.1.1.190
   23S-rRNA-uracil-1939 + S-Adenosyl-L-methionine -> 23S-rRNA 5-methyluridine + S-adenosyl-L-homocysteine + H+  (system)
   Genes: WP_004610229.1 or WP_004610305.1

96. 16S rRNA m7G527 methyltransferase, EC 2.1.1.170
   16S-rRNA-guanine-527 + S-Adenosyl-L-methionine -> 16S-rRNA-N7-methylguanine527 + S-adenosyl-L-homocysteine  (system)
   Genes: WP_004610729.1

97. putative inorganic phosphate export protein
   ->
   Genes: WP_004610589.1

98. 23S rRNA m1G745 methyltransferase, EC 2.1.1.187
   23S-rRNA-guanine-745 + S-Adenosyl-L-methionine -> 23S-rRNA-N1-methylguanine745 + S-adenosyl-L-homocysteine + H+  (system)
   Genes: WP_004610681.1

99. 16S rRNA (cytidine1409-2'-O)-methyltransferase, EC 2.1.1.227
   16S-rRNA-cytidine1409 + S-Adenosyl-L-methionine -> 16S-rRNA-2-O-methylcytidine1409 + S-adenosyl-L-homocysteine + H+  (system)
   Genes: WP_004609792.1

100. 23S rRNA 2'-O-ribose G2251 methyltransferase, EC 2.1.1.185
   23S-rRNA-guanine-2551 + S-Adenosyl-L-methionine -> 2-O-methylguanosine2251 in 23S rRNA + S-adenosyl-L-homocysteine + H+  (system)
   Genes: WP_039904419.1

101. chloride:H+ antiporter;chloride:H+ antiporter ClcA
   <->
   Genes: WP_004608925.1

102. 23S rRNA (cytidine1920-2'-O)-methyltransferase, EC 2.1.1.226
   23S-rRNA-cytidine-1920 + S-Adenosyl-L-methionine -> 23S-rRNA-2-O-methylcytidine1920 + S-adenosyl-L-homocysteine + H+  (system)
   Genes: WP_004609792.1

103. N-acetyl-DL-methionine transport
   ATP + H2O -> ADP + H+ + phosphate  (system)
   Genes: WP_004608915.1 or WP_004609669.1 or WP_004609837.1 or WP_004609838.1 or WP_004609839.1 or WP_004610538.1 or WP_039904386.1 or WP_039904809.1

104. transport of L-valine, EC 7.4.2.2
   ATP + H2O -> ADP + H+ + phosphate  (system)
   Genes: WP_004610184.1 or WP_004610185.1 or WP_004610186.1 or WP_004610187.1

105. transport of adenine
   <->
   Genes: WP_004608888.1

106. Fe2+ transporter
   ->
   Genes: WP_004609211.1 or WP_004609868.1

107. L-cysteine exporter
   ATP + H2O -> ADP + H+ + phosphate  (system)
   Genes: WP_004610761.1

108. L-phenylalanine transport;transport of L-phenylalanine, EC 7.4.2.2
   ATP + H2O -> ADP + H+ + phosphate  (system)
   Genes: WP_004610184.1 or WP_004610185.1 or WP_004610186.1 or WP_004610187.1

109. branched chain amino acid transporter BrnQ
   <->
   Genes: WP_004609994.1

110. Mn2+ exporter
   ->
   Genes: WP_004610482.1

111. transport of L-glutamate, EC 7.4.2.1
   ATP + H2O -> ADP + H+ + phosphate  (system)
   Genes: WP_004609173.1 or WP_004609889.1 or WP_004610908.1

112. L-cystine ABC transporter
   ATP + H2O -> ADP + H+ + phosphate  (system)
   Genes: WP_004610099.1 or WP_004610907.1

113. transport of L-aspartate;L-aspartate:H+ symporter;aspartate transport
   <->
   Genes: WP_004610587.1

114. transport of D-ribose
   ATP + H2O -> ADP + H+ + phosphate  (system)
   Genes: WP_004609519.1

115. transport of ferric enterobactin
   ATP + H2O -> ADP + H+ + phosphate  (system)
   Genes: WP_004609379.1

116. transport of L-aspartate, EC 7.4.2.1
   ATP + H2O -> ADP + H+ + phosphate  (system)
   Genes: WP_004609173.1 or WP_004609889.1 or WP_004610908.1

117. D-glucosamine PTS permease, EC 2.7.1.191
   GLUM + Hpr-pi-phospho-L-histidines -> D-Glucosamine phosphate + -His-  (system)
   Genes: WP_004609363.1 or WP_004609500.1 or WP_004609501.1 or WP_004609502.1 or WP_039903609.1 or WP_039904741.1

118. xanthine:H+ symporter XanQ;xanthine:H+ symporter XanP
   <->
   Genes: WP_004609941.1 or WP_004610357.1

119. putrescine/spermidine ABC transporter;transport of putresince
   ATP + H2O -> ADP + H+ + phosphate  (system)
   Genes: WP_004608801.1 or WP_004608802.1 or WP_004608803.1 or WP_004608825.1 or WP_004609858.1

120. uracil:H+ symporter;uracil:H+ symporter UraA
   <->
   Genes: WP_004610932.1

121. vitamin B12 ABC transporter
   ATP + H2O -> ADP + H+ + phosphate  (system)
   Genes: WP_004609943.1

122. Cu+ exporting P-type ATPase
   ATP + H2O -> ADP + H+ + phosphate  (system)
   Genes: WP_004609192.1

123. methionine transport
   ATP + H2O -> ADP + H+ + phosphate  (system)
   Genes: WP_004608915.1 or WP_004609669.1 or WP_004609837.1 or WP_004609838.1 or WP_004609839.1 or WP_004610538.1 or WP_039904386.1 or WP_039904809.1

124. cefoperazone ABC exporter, EC 7.6.2.2
   ATP + H2O -> ADP + H+ + phosphate  (system)
   Genes: WP_004609632.1 or WP_004610006.1 or WP_004610143.1 or WP_004610532.1

125. transport and phosphorylation of D-glucopyranose;transport and phosphorylation of D-glucose;D-glucopyranose PTS permease, EC 2.7.1.199
   D-Glucose + Hpr-pi-phospho-L-histidines -> D-glucose-6-phosphate + -His-  (system)
   Genes: WP_004609363.1 or WP_004609500.1 or WP_004609501.1 or WP_004609502.1

126. fumarate transporter;transport of fumarate
   <->
   Genes: WP_004610587.1

127. urate:H+ symporter
   <->
   Genes: WP_004610357.1

128. L-methionine S-oxide transport
   ATP + H2O -> ADP + H+ + phosphate  (system)
   Genes: WP_004608915.1 or WP_004609669.1 or WP_004609837.1 or WP_004609838.1 or WP_004609839.1 or WP_004610538.1 or WP_039904386.1 or WP_039904809.1

129. D-cystine ABC transporter
   ATP + H2O -> ADP + H+ + phosphate  (system)
   Genes: WP_004610099.1 or WP_004610907.1

130. homocystine ABC transporter
   ATP + H2O -> ADP + H+ + phosphate  (system)
   Genes: WP_004610099.1 or WP_004610907.1

131. branched chain amino acid transporter BrnQ
   <->
   Genes: WP_004609994.1

132. djenkolate ABC transporter
   ATP + H2O -> ADP + H+ + phosphate  (system)
   Genes: WP_004610099.1 or WP_004610907.1

133. Zn2+-exporting ATPase
   ATP + H2O -> ADP + H+ + phosphate  (system)
   Genes: WP_004609053.1

134. lipoprotein intramolecular transacylase
   Diacylglycerol-Prolipoproteins <-> Lyso-Form-Lipoprotein-Cysteine + H+  (system)
   Genes: WP_004609586.1

135. flavin mononucleotide (FMN) export
   ->
   Genes: WP_004610238.1

136. 2-deoxy-D-glucose PTS permease, EC 2.7.1.199
   2-Deoxy-D-glucose + Hpr-pi-phospho-L-histidines -> 2-deoxy-D-glucose 6-phosphate + -His-  (system)
   Genes: WP_004609363.1 or WP_004609500.1 or WP_004609501.1 or WP_004609502.1

137. transport of ferric dicitrate
   ATP + H2O -> ADP + H+ + phosphate  (system)
   Genes: WP_004609378.1 or WP_004609942.1

138. trans-4-hydroxy-L-proline dehydratase, EC 4.2.1.172
   trans-4-hydroxy-L-proline -> (S)-1-pyrroline-5-carboxylate + H+ + H2O  (system)
   Genes: WP_004609308.1 or WP_004610745.1

139. 7,8-dihydro-8-oxoguanine DNA glycosylase, EC 3.2.2.23
   DNA-With-GO + H2O -> 7,8-dihydro-8-oxoguanine + DNA with removed adenine mismatch leaving an AP site  (system)
   Genes: WP_004609159.1

140. calmodulin-stimulated calcium-ATPase;plastid envelope ATPase;calcium-transporting ATPase;plasma membrane calcium-transporting ATPase;plasma membrane Ca2+-ATPase
   ATP + H2O -> ADP + H+ + phosphate  (system)
   Genes: WP_004608688.1 or WP_004609534.1

141. D-mannose PTS permease, EC 2.7.1.191
   D-Mannose + Hpr-pi-phospho-L-histidines -> D-mannose-6-phosphate + -His-  (system)
   Genes: WP_004609363.1 or WP_004609500.1 or WP_004609501.1 or WP_004609502.1

142. transport of nitrite;nitrite transporter NirC
   ->
   Genes: WP_004609578.1

143. UDP-Gal:alpha-D-GalNAc-1,3-alpha-D-GalNAc-diphosphoundecaprenol beta-1,3-galactosyltransferase, EC 2.4.1.122
   N-Acetyl-alpha-D-galactosaminide + UDP-alpha-D-galactose -> H+ + UDP + beta-D-Galactosyl-1,3-N-acetyl-D-galactosaminyl-R  (system)
   Genes: WP_039904791.1

144. beta-isopropylmalate dehydrogenase;3-isopropylmalate dehydrogenase (decarboxylating), EC 1.1.1.85
   (2R,3S)-3-isopropylmalate + NAD+ -> 4-methyl-2-oxopentanoate + CO2 + NADH  (system)
   Genes: WP_004610960.1

145. diaminopimelate ABC transporter
   ATP + H2O -> ADP + H+ + phosphate  (system)
   Genes: WP_004610099.1 or WP_004610907.1

146. flavin adenine dinucleotide (FAD) export
   ->
   Genes: WP_004610238.1

147. V-type Na+-translocating ATPase, EC 7.2.2.1
   ATP + H2O <-> ADP + H+ + phosphate  (system)
   Genes: WP_004609455.1

148. branched chain amino acid transporter BrnQ
   <->
   Genes: WP_004609994.1

149. transport of L-leucine;L-leucine transport, EC 7.4.2.2
   ATP + H2O -> ADP + H+ + phosphate  (system)
   Genes: WP_004610184.1 or WP_004610185.1 or WP_004610186.1 or WP_004610187.1

150. transport of L-isoleucine, EC 7.4.2.2
   ATP + H2O -> ADP + H+ + phosphate  (system)
   Genes: WP_004610184.1 or WP_004610185.1 or WP_004610186.1 or WP_004610187.1

151. ribonucleoside triphosphate reductase activase
   Reduced-flavodoxins + Ribonuc-tri-P-reductases-inactive + S-Adenosyl-L-methionine -> 5'-deoxyadenosine + FMNH + L-methionine + H+ + Ribonuc-tri-P-reductases-active  (system)
   Genes: WP_004610717.1

152. methionine transport
   ATP + H2O -> ADP + H+ + phosphate  (system)
   Genes: WP_004608915.1 or WP_004609669.1 or WP_004609837.1 or WP_004609838.1 or WP_004609839.1 or WP_004610538.1 or WP_039904386.1 or WP_039904809.1

153. plasma membrane H+-ATPase;vacuolar H+-ATPase;H+-exporting ATPase, EC 7.1.2.1
   ATP + H2O -> ADP + H+ + phosphate  (system)
   Genes: WP_004609875.1 or WP_050752795.1

154. transport of L-glutamine, EC 7.4.2.1
   ATP + H2O -> ADP + H+ + phosphate  (system)
   Genes: WP_004609174.1 or WP_004609890.1 or WP_039903766.1

155. alkyl hydroperoxide reductase
   Alkyl-Hydro-Peroxides + NADH + H+ -> Alcohols + NAD+ + H2O  (system)
   Genes: WP_004609912.1

156. tryptophan synthase, EC 4.2.1.20
   (1S,2R)-1-C-(indol-3-yl)glycerol 3-phosphate + L-serine -> D-glyceraldehyde 3-phosphate + L-tryptophan + H2O  (system)
   Genes: WP_004608902.1

157. purine nucleoside phosphorylase;purine-nucleoside:phosphate ribosyltransferase, EC 2.4.2.1
   phosphate + Purine-Ribonucleosides <-> Purine-Bases + alpha-D-ribose-1-phosphate  (system)
   Genes: WP_004609472.1

158. phosphoglycerol transferase, EC 2.7.8.20
   L-1-PHOSPHATIDYL-GLYCEROL + MDO-D-Glucoses <-> CPD-16400 + 1,2-Diacyl-sn-glycerol + H+  (system)
   Genes: WP_004610804.1

159. peptidyl-prolyl cis-trans isomerase;Peptidyl-prolyl cis-trans isomerase B, EC 5.2.1.8
   Peptidylproline (omega=180) <-> Peptidylproline (omega=0)  (system)
   Genes: WP_004608895.1 or WP_004609947.1 or WP_004610659.1 or WP_039903407.1

160. selenocysteine lyase, EC 4.4.1.16
   A(H2) + L-selenocysteine -> an oxidized electron carrier + L-alanine + 2 H+ + selenide  (system)
   Genes: WP_004608854.1

161. methylglyoxal synthase, EC 4.2.3.3
   glycerone phosphate -> methylglyoxal + phosphate  (system)
   Genes: WP_039903680.1

162. maltose O-acetyltransferase, EC 2.3.1.79
   acetyl-CoA + Maltose -> CoA + 6-O-acetyl-alpha-D-glucopyranosyl-(1rarr4)-D-glucose  (system)
   Genes: WP_004609835.1 or WP_039904273.1

163. L(+)-tartrate dehydratase, EC 4.2.1.32
   L-tartrate -> oxaloacetate + H2O  (system)
   Genes: WP_004609439.1

164. isopentenyl-adenosine tRNA methylthiolase, EC 2.8.4.3
   2-methylthio-N-dimethylallyladenosine37 in tRNA + A(H2) + 2 S-Adenosyl-L-methionine + S-sulfanyl-[sulfur acceptor] -> S-adenosyl-L-homocysteine + an oxidized electron carrier + 5'-deoxyadenosine + 2-methylsulfanyl-N6-dimethylallyladenosine37 in tRNA + L-methionine + 2 H+ + Unsulfurated-Sulfur-Acceptors  (system)
   Genes: WP_004609021.1 or WP_004609923.1

165. cysteine desulfurtrase;cysteine desulfurase;L-cysteine desulfurase, EC 2.8.1.7
   L-cysteine + Unsulfurated-Sulfur-Acceptors -> L-alanine + S-sulfanyl-[sulfur acceptor]  (system)
   Genes: WP_004608706.1 or WP_004608854.1

166. quinate dehydrogenase, EC 1.1.1.282
   NAD(P)+ + L-quinate -> 3-dehydroquinate + NADH-P-OR-NOP + H+  (system)
   Genes: WP_039903984.1

167. glyoxal reductase, EC 1.1.1.91
   glyoxal + NADH-P-OR-NOP + H+ -> glycolaldehyde + NAD(P)+  (system)
   Genes: WP_004610460.1